One subsystem of GCA_000024265.1 (dienerlab/2026_strain_course), a genome-scale metabolic model of an organism or community that the file does not name: 10 reactions and 7 genes.

1. (S)-malate:NAD+ oxidoreductase, EC 1.1.1.37
   NAD + L-Malate <=> H+ + NADH + Oxaloacetate  (cytosol)
   Genes: CP001726_1_1138

2. 2-phospho-D-glycerate hydro-lyase (phosphoenolpyruvate-forming), EC 4.2.1.11
   2-Phospho-D-glycerate <=> H2O + Phosphoenolpyruvate  (cytosol)
   Genes: CP001726_1_2790

3. phosphate:oxaloacetate carboxy-lyase (adding phosphate;phosphoenolpyruvate-forming), EC 4.1.1.31
   H2O + CO2 + Phosphoenolpyruvate => Phosphate + H+ + Oxaloacetate  (cytosol)
   Genes: CP001726_1_2968

4. D-Glycerate:NAD+ 2-oxidoreductase, EC 1.1.1.29
   NAD + Glycerate <=> H+ + NADH + Hydroxypyruvate  (cytosol)
   Genes: CP001726_1_1869 or CP001726_1_2571

5. D-Glycerate:NADP+ 2-oxidoreductase, EC 1.1.1.81
   NADP + Glycerate <=> H+ + NADPH + Hydroxypyruvate  (cytosol)
   Genes: CP001726_1_1869 or CP001726_1_2571

6. 2-Phospho-D-glycerate 2,3-phosphomutase, EC 5.4.2.12
   2-Phospho-D-glycerate <=> 3-Phosphoglycerate  (cytosol)
   Genes: CP001726_1_1773

7. 3-(3,5-Diiodo-4-hydroxyphenyl)lactate:NAD+ oxidoreductase, EC 1.1.1.37
   NAD + 3-(3,5-Diiodo-4-hydroxyphenyl)lactate <=> H+ + NADH + 3,5-Diiodo-4-hydroxyphenylpyruvate  (cytosol)
   Genes: CP001726_1_1138

8. 3-Phospho-D-erythronate hydro-lyase, EC 4.2.1.11
   3-Phospho-D-erythronate <=> H2O + Phosphoenol-4-deoxy-3-tetrulosonate  (cytosol)
   Genes: CP001726_1_2790

9. 5,10-Methylenetetrahydrofolate:glycine hydroxymethyltransferase, EC 2.1.2.1
   H2O + Glycine + 5-10-Methylenetetrahydrofolate <=> L-Serine + Tetrahydrofolate  (cytosol)
   Genes: CP001726_1_1034

10. 5,10-methylenetetrahydromethanopterin:glycine hydroxymethyltransferase, EC 2.1.2.1
   L-Serine + H4MPT => H2O + Glycine + 5,10-Methylenetetrahydromethanopterin  (cytosol)
   Genes: CP001726_1_1034 Closed in the default model.

Subsystem: formaldehyde assimilation I (serine pathway)